698959.3 (emmamglass/bacterialvaginosis_interactions): Phenylalanine metabolism
Organism: Gardnerella pickettii 00703C2mash
6 reactions and 8 genes.
The model file names no subsystems; reactions are grouped by the subsystem or pathway that their identifiers have in BiGG, VMH, KEGG or MetaCyc, so a group may be only a fragment of its pathway.
Identifiers like lagg:B0E33_10030 are KEGG genes, often of other species, which seem to stand in for this genome's matching genes.

1. 2-phenylacetamide amidohydrolase, EC 3.5.1.4
   2-Phenylacetamide + H2O + H+ <=> PACT + NH3  (cytosol)
   Genes: lagg:B0E33_10030

2. Phenylacetate-Coa Ligase, EC 6.2.1.30
   ATP + CoA + PACT => Phenylacetyl-CoA + PPi + AMP + 2 H+  (cytosol)
   Genes: dba:Dbac_1405 or dwd:DSCW_47150

3. Phenylalanine Transaminase, EC 2.6.1.1, 2.6.1.5, 2.6.1.57
   L-Glutamate + Phenylpyruvate <=> 2-Oxoglutarate + L-Phenylalanine  (cytosol)
   Genes: gvg:HMPREF0421_21299 or gvg:HMPREF0421_20325

4. Phenylpyruvate keto-enol-isomerase, EC 5.3.2.1
   Phenylpyruvate <=> enol-Phenylpyruvate  (cytosol)
   Genes: sye:Syncc9902_1470

5. N-Benzoylglycine amidohydrolase, EC 3.5.1.32
   Hippurate + H2O <=> Glycine + Benzoate  (cytosol)
   Genes: bpsl:WS57_11065

6. Acetaldehyde Dehydrogenase (Acetylating), EC 1.2.1.10
   NAD + CoA + Acetaldehyde <=> NADH + Acetyl-CoA + H+  (cytosol)
   Genes: gvh:HMPREF9231_0240